Glycolysis/gluconeogenesis in Lactobacillus crispatus CTV 05
Subsystem of AGORA2 Lactobacillus crispatus CTV 05, a genome-scale metabolic model of Lactobacillus crispatus CTV 05, version 2.01. It holds 30 reactions and 44 genes.
Reactions are grouped by the subsystem they have in other AGORA2 strains.

- H2O + Salicin 6-phosphate -> 2-(Hydroxymethyl)phenol + D-Glucose 6-phosphate in the cytoplasm. 6-phospho-beta-glucosidase (EC 3.2.1.86), encoded by LBKG_RS05170 or LBKG_RS08275 or WP_005724509.1.
- D-Glucose 6-phosphate <-> beta-D-glucose 6-phosphate in the cytoplasm. alpha-D-Glucose 6-phosphate ketol-isomerase (EC 5.3.1.9), encoded by LBKG_RS05010 or WP_005718758.1.
- beta-D-glucose 6-phosphate <-> D-Fructose 6-phosphate in the cytoplasm. beta-D-Glucose 6-phosphate ketol-isomerase (EC 5.3.1.9), encoded by WP_005718758.1 or LBKG_RS05010.
- ATP + D-Fructose 6-phosphate -> ADP + D-Fructose 1,6-bisphosphate + H+ in the cytoplasm. Phosphofructokinase (EC 2.7.1.11), encoded by LBKG_RS03065 or pfkA or LBKG_RS09875.
- D-Fructose 1,6-bisphosphate <-> Dihydroxyacetone phosphate + Glyceraldehyde 3-phosphate in the cytoplasm. Fructose-Bisphosphate Aldolase (EC 4.1.2.13), encoded by LBKG_RS07550.
- Dihydroxyacetone phosphate <-> Glyceraldehyde 3-phosphate in the cytoplasm. Triose-Phosphate Isomerase (EC 5.3.1.1), encoded by LBKG_RS05290.
- Glyceraldehyde 3-phosphate + NAD+ + phosphate <-> 3-Phospho-D-glyceroyl phosphate + H+ + NADH in the cytoplasm. Glyceraldehyde-3-Phosphate Dehydrogenase (EC 1.2.1.12, 1.2.1.59), no gene assigned.
- Glyceraldehyde 3-phosphate + NADP+ + phosphate <-> 3-Phospho-D-glyceroyl phosphate + H+ + NADPH in the cytoplasm. D-Glyceraldehyde-3-phosphate:NADP+ oxidoreductase(phosphorylating) (EC 1.2.1.13, 1.2.1.59), encoded by LBKG_RS00075.
- 3-Phospho-D-glycerate + ATP <-> 3-Phospho-D-glyceroyl phosphate + ADP in the cytoplasm. Phosphoglycerate Kinase (EC 2.7.2.3), encoded by E6A57_RS03600 or LBKG_RS05295.
- D-Glucose 6-phosphate <-> D-Fructose 6-phosphate in the cytoplasm. Glucose-6-Phosphate Isomerase (EC 5.3.1.9), encoded by WP_005718758.1 or LBKG_RS05010.
- beta D-Glucose 1-phosphate <-> beta-D-glucose 6-phosphate in the cytoplasm. phosphoglucomutase (EC 5.4.2.2), encoded by LBKG_RS09335 or WP_005729043.1 or WP_005729043.1 or LBKG_RS09335.
- D-Glucose 1-phosphate <-> D-Glucose 6-phosphate in the cytoplasm. Phosphoglucomutase (EC 5.4.2.2, 5.4.2.5, 5.4.2.8), encoded by WP_005718648.1 or WP_005729043.1 or LBKG_RS09335.
- H2O + Salicin 6-phosphate -> 2-(Hydroxymethyl)phenol + beta-D-glucose 6-phosphate in the cytoplasm. Salicin 6 phosphate glucohydrolase (EC 3.2.1.86), encoded by LBKG_RS05170 or LBKG_RS08275 or WP_005724509.1 or LBKG_RS05170 or WP_005724509.1 or LBKG_RS08275.
- Arbutin 6-phosphate + H2O -> D-Glucose 6-phosphate + Hydroquinone in the cytoplasm. Arbutin 6-phosphate glucohydrolase (EC 3.2.1.86), encoded by LBKG_RS05170 or LBKG_RS08275 or WP_005724509.1.
- Arbutin 6-phosphate + H2O -> beta-D-glucose 6-phosphate + Hydroquinone in the cytoplasm. Arbutin 6-phosphate glucohydrolase (EC 3.2.1.86), encoded by LBKG_RS05170 or WP_005724509.1 or LBKG_RS08275 or LBKG_RS05170 or LBKG_RS08275 or WP_005724509.1.
- alpha-D-Hexose 1-phosphate <-> alpha-D-Hexose 6-phosphate in the cytoplasm. alpha-D-Hexose 1-phosphate 1,6-phosphomutase, encoded by LBKG_RS09335 or WP_005729043.1.
- Ethanol + NAD+ <-> Acetaldehyde + H+ + NADH in the cytoplasm. alcohol dehydrogenase (ethanol) (EC 1.1.1.1, 1.1.1.71), encoded by LBKG_RS10980 or LBKG_RS10985 or LBKG_RS10985 or LBKG_RS10980.
- Acetaldehyde + H2O + NAD+ -> Acetate + 2 H+ + NADH in the cytoplasm. Aldehyde Dehydrogenase (Acetaldehyde, NAD) (EC 1.2.1.3, 1.2.1.5), encoded by WP_005728592.1.
- D-Glyceraldehyde + H2O + NAD+ -> D-glycerate + 2 H+ + NADH in the cytoplasm. aldehyde dehydrogenase D glyceraldehyde NAD, encoded by WP_005728592.1.
- 6-Phospho-beta-D-glucosyl-(1,4)-D-glucose + H2O -> D-Glucose 6-phosphate + D-glucose in the cytoplasm. 6-phospho-beta-glucosidase (EC 3.2.1.86), encoded by WP_005724509.1 or LBKG_RS08275 or LBKG_RS05170 or LBKG_RS08275 or WP_005724509.1 or LBKG_RS05170.
- beta D-glucose <-> D-glucose in the cytoplasm. aldose 1-epimerase (glucose), reversible (EC 5.1.3.3), encoded by WP_005720244.1 or LBKG_RS08415 or WP_005718431.1.
- ATP + D-glucose -> ADP + D-Glucose 6-phosphate + H+ in the cytoplasm. Hexokinase (D-Glucose:ATP) (EC 2.7.1.1, 2.7.1.2), no gene assigned.
- D-Glycerate 2-phosphate <-> H2O + Phosphoenolpyruvate in the cytoplasm. Enolase (EC 4.2.1.11), encoded by LBKG_RS02510.
- ADP + H+ + Phosphoenolpyruvate -> ATP + Pyruvate in the cytoplasm. Pyruvate Kinase (EC 2.7.1.40), no gene assigned.
- L-lactate + NAD+ <-> H+ + NADH + Pyruvate in the cytoplasm. L-Lactate Dehydrogenase (EC 1.1.1.27), encoded by WP_005721100.1 or E6A57_RS04900 or LBKG_RS09025 or LBKG_RS02825 or WP_005721100.1 or E6A57_RS04900 or LBKG_RS09025 or LBKG_RS02825.
- ATP + H2O + Pyruvate -> AMP + 2 H+ + Phosphoenolpyruvate + phosphate in the cytoplasm. phosphoenolpyruvate synthase (EC 2.7.9.2), encoded by WP_005728281.1 or LBKG_RS10270.
- ATP + D-Fructose 1-phosphate -> ADP + D-Fructose 1,6-bisphosphate + H+ in the cytoplasm. fructose-1-phosphate kinase (EC 2.7.1.56), encoded by (unknown gene and (pfkB or LBKG_RS01075)) or LBKG_RS08405 or WP_005728135.1.
- GTP + Oxaloacetate -> CO2 + GDP + Phosphoenolpyruvate in the cytoplasm. Phosphoenolpyruvate Carboxykinase (GTP) (EC 4.1.1.32), encoded by LBKG_RS02980.
- ATP + D-Tagatose 6-phosphate -> ADP + H+ + D-Tagatose 1,6-biphosphate in the cytoplasm. Phosphofructokinase (EC 2.7.1.11), encoded by ((pfkB or LBKG_RS01075) and unknown gene) or LBKG_RS03065 or pfkA or LBKG_RS09875 or WP_005728135.1 or LBKG_RS08405.
- D-Glycerate 2-phosphate <-> 3-Phospho-D-glycerate in the cytoplasm. Phosphoglycerate Mutase (EC 5.4.2.1, 5.4.2.11, 5.4.2.12), encoded by WP_005721796.1 or LBKG_RS01345 or WP_005718864.1 or WP_005728581.1 or WP_005719217.1 or E6A57_RS02585 or WP_005728282.1 or LBKG_RS11735 or LBKG_RS06710 or WP_005720406.1.

Genes: LBKG_RS05170, LBKG_RS08275, WP_005724509.1, LBKG_RS09335, WP_005729043.1, LBKG_RS10980, LBKG_RS10985, WP_005728592.1, LBKG_RS02510, LBKG_RS07550, pfkB, LBKG_RS01075, LBKG_RS08405, WP_005728135.1, LBKG_RS05010, WP_005718758.1, WP_005720244.1, LBKG_RS08415, WP_005718431.1, LBKG_RS00075, WP_005721100.1, E6A57_RS04900, LBKG_RS09025, LBKG_RS02825, LBKG_RS02980, LBKG_RS03065, pfkA, LBKG_RS09875, E6A57_RS03600, LBKG_RS05295, WP_005721796.1, LBKG_RS01345, WP_005718864.1, WP_005728581.1, WP_005719217.1, E6A57_RS02585, WP_005728282.1, LBKG_RS11735, LBKG_RS06710, WP_005720406.1, WP_005718648.1, WP_005728281.1, LBKG_RS10270, LBKG_RS05290